One subsystem of EMBL GEMs Microbacterium oleivorans NBRC 103075, a genome-scale metabolic model of Microbacterium oleivorans NBRC 103075: 84 reactions and 45 genes.
The model file names no subsystems; reactions are grouped by the subsystem or pathway that their identifiers have in BiGG, VMH, KEGG or MetaCyc, so a group may be only a fragment of its pathway.

1. Adenosine deaminase, EC 3.5.4.4
   Adenosine + H+ + H2O -> Inosine + Ammonium  (cytosol)
   Genes: BWL13_RS10990 [WP_036312789_1] or BWL13_RS14045 [WP_060916369_1]

2. Purine-nucleoside phosphorylase (Inosine), EC 2.4.2.15
   Inosine + Phosphate <-> Hypoxanthine + Alpha-D-Ribose 1-phosphate  (cytosol)
   Genes: BWL13_RS10930 [WP_036312760_1]

3. Hypoxanthine phosphoribosyltransferase (Hypoxanthine), EC 2.4.2.8
   Hypoxanthine + 5-Phospho-alpha-D-ribose 1-diphosphate -> IMP + Diphosphate  (cytosol)
   Genes: hpt [WP_036310786_1] or WP_081417026.1

4. Purine-nucleoside phosphorylase (Deoxyinosine), EC 2.4.2.4
   Deoxyinosine + Phosphate <-> 2-Deoxy-D-ribose 1-phosphate + Hypoxanthine  (cytosol)
   Genes: BWL13_RS10930 [WP_036312760_1]

5. Deoxyuridine phosphorylase, EC 2.4.2.4
   Deoxyuridine + Phosphate <-> 2-Deoxy-D-ribose 1-phosphate + Uracil  (cytosol)

6. Purine-nucleoside phosphorylase (Deoxyadenosine), EC 2.4.2.1
   Deoxyadenosine + Phosphate <-> 2-Deoxy-D-ribose 1-phosphate + Adenine  (cytosol)
   Genes: BWL13_RS10930 [WP_036312760_1]

7. Purine-nucleoside phosphorylase (Deoxyguanosine), EC 2.4.2.4
   Deoxyguanosine + Phosphate <-> 2-Deoxy-D-ribose 1-phosphate + Guanine  (cytosol)
   Genes: BWL13_RS10930 [WP_036312760_1]

8. Thymidine phosphorylase, EC 2.4.2.4
   Phosphate + Thymidine <-> 2-Deoxy-D-ribose 1-phosphate + Thymine  (cytosol)
   Genes: BWL13_RS10995 [WP_060915690_1]

9. Guanine phosphoribosyltransferase, EC 2.4.2.8
   Guanine + 5-Phospho-alpha-D-ribose 1-diphosphate -> GMP + Diphosphate  (cytosol)
   Genes: hpt [WP_036310786_1] or WP_081417026.1

10. Guanylate kinase (GMP:ATP), EC 2.7.4.8
   ATP + GMP <-> ADP + GDP  (cytosol)
   Genes: gmk [WP_036308966_1] or WP_036312074.1

11. Purine-nucleoside phosphorylase (Guanosine), EC 2.4.2.15
   Guanosine + Phosphate <-> Guanine + Alpha-D-Ribose 1-phosphate  (cytosol)
   Genes: BWL13_RS10930 [WP_036312760_1]

12. Purine-nucleoside phosphorylase (Adenosine), EC 2.4.2.1
   Adenosine + Phosphate <-> Adenine + Alpha-D-Ribose 1-phosphate  (cytosol)
   Genes: BWL13_RS10930 [WP_036312760_1]

13. Adenine phosphoribosyltransferase, EC 2.4.2.8
   Adenine + 5-Phospho-alpha-D-ribose 1-diphosphate -> AMP + Diphosphate  (cytosol)
   Genes: BWL13_RS00550 [WP_060914854_1]

14. Purine-nucleoside phosphorylase (Xanthosine), EC 2.4.2.1
   Phosphate + Xanthosine <-> Alpha-D-Ribose 1-phosphate + Xanthine  (cytosol)
   Genes: BWL13_RS10930 [WP_036312760_1]

15. Xanthine dehydrogenase, EC 1.17.1.4
   H2O + NAD+ + Xanthine -> H+ + NADH + Urate  (cytosol)
   Genes: WP_060915421.1

16. Xanthine phosphoribosyltransferase, EC 2.4.2.8
   5-Phospho-alpha-D-ribose 1-diphosphate + Xanthine -> Diphosphate + Xanthosine 5'-phosphate  (cytosol)
   Genes: WP_081417026.1

17. Uracil phosphoribosyltransferase, EC 2.4.2.9
   5-Phospho-alpha-D-ribose 1-diphosphate + Uracil -> Diphosphate + UMP  (cytosol)
   Genes: upp [WP_036310231_1] or WP_060915245.1

18. UMP kinase, EC 2.7.4.4
   ATP + UMP <-> ADP + UDP  (cytosol)
   Genes: pyrH [WP_036309170_1] or cmk [WP_060916105_1]

19. Adenylate kinase, EC 2.7.4.3
   AMP + ATP <-> 2 ADP  (cytosol)
   Genes: WP_060915946.1

20. Adentylate kinase (GTP), EC 2.7.4.4
   AMP + GTP <-> ADP + GDP  (cytosol)
   Genes: WP_060915946.1

21. Adenylate cyclase, EC 4.6.1.1
   ATP -> CAMP + Diphosphate  (cytosol)
   Genes: BWL13_RS00125 [WP_060916150_1]

22. 3',5'-cyclic-nucleotide phosphodiesterase, EC 3.1.4.53
   CAMP + H2O -> AMP + H+  (cytosol)
   Genes: WP_060915450.1

23. Adenosine kinase, EC 2.7.1.74
   Adenosine + ATP -> ADP + AMP + H+  (cytosol)
   Genes: WP_060915946.1

24. ADPribose diphosphatase, EC 3.6.1.13
   ADPribose + H2O -> AMP + 2 H+ + Alpha-D-Ribose 5-phosphate  (cytosol)
   Genes: BWL13_RS04880 [WP_036308413_1] or BWL13_RS05210 [WP_036308503_1] or BWL13_RS04230 [WP_036313553_1] or BWL13_RS08535 [WP_060916015_1] or BWL13_RS00055 [WP_060916153_1]

25. Ap4A synthetase, EC 2.7.7
   2 ATP + H+ -> P1,P4-Bis(5'-adenosyl) tetraphosphate + Diphosphate  (cytosol)
   Genes: lysS [WP_036310767_1]

26. Ap4A hydrolase, EC 3.6.1.41
   P1,P4-Bis(5'-adenosyl) tetraphosphate + H2O -> 2 ADP + 2 H+  (cytosol)
   Genes: WP_076708784.1

27. ATP amine hydrolysis (spontaneous), EC 3.5.4.18
   ATP + H+ + H2O -> ITP + Ammonium  (cytosol)
   Genes: none (spontaneous)

28. Adentylate kinase (ITP)
   AMP + ITP <-> ADP + IDP  (cytosol)
   Genes: WP_060915946.1

29. Nucleoside-triphosphatase (ITP), EC 3.6.1.5
   H2O + ITP -> H+ + IDP + Phosphate  (cytosol)
   Genes: rsgA [WP_060915725_1]

30. Nucleoside triphosphate pyrophosphorylase (itp), EC 3.6.1.8
   H2O + ITP -> H+ + IMP + Diphosphate  (cytosol)
   Genes: rdgB [WP_036309367_1]

31. Cytosine deaminase, EC 3.5.4.1
   Cytosine + H+ + H2O -> Ammonium + Uracil  (cytosol)
   Genes: WP_036310709.1

32. Cytidine deaminase, EC 3.5.4.5
   Cytidine + H+ + H2O -> Ammonium + Uridine  (cytosol)
   Genes: WP_018188778.1

33. Cytidylate kinase (CMP), EC 2.7.4.25
   ATP + CMP <-> ADP + CDP  (cytosol)
   Genes: cmk [WP_060916105_1]

34. Nucleoside-diphosphate kinase (ATP:CDP), EC 2.7.4.6
   ATP + CDP <-> ADP + CTP  (cytosol)
   Genes: ndk [WP_036308723_1]

35. Nucleoside-triphosphatase (CTP), EC 3.6.1.5
   CTP + H2O -> CDP + H+ + Phosphate  (cytosol)
   Genes: rsgA [WP_060915725_1]

36. Ribonucleoside-diphosphate reductase (CDP), EC 1.17.4.1
   CDP + Reduced thioredoxin -> DCDP + H2O + Oxidized thioredoxin  (cytosol)
   Genes: trxA [WP_018187790_1] or WP_036309156.1 or (WP_060915402.1 and nrdF [WP_060915403_1])

37. Cytidylate kinase (dCMP), EC 2.7.4.25
   ATP + DCMP <-> ADP + DCDP  (cytosol)
   Genes: cmk [WP_060916105_1]

38. Nucleoside-diphosphate kinase (ATP:dCDP), EC 2.7.4.6
   ATP + DCDP <-> ADP + DCTP  (cytosol)
   Genes: ndk [WP_036308723_1]

39. DCTP deaminase, EC 3.5.4.13
   DCTP + H+ + H2O -> DUTP + Ammonium  (cytosol)
   Genes: dcd [WP_036311593_1]

40. DUTP diphosphatase, EC 3.6.1.23
   DUTP + H2O -> DUMP + H+ + Diphosphate  (cytosol)
   Genes: WP_052009366.1

41. Thymidylate synthase, EC 2.1.1.45
   DUMP + 5,10-Methylenetetrahydrofolate -> 7,8-Dihydrofolate + DTMP  (cytosol)
   Genes: WP_060915729.1

42. DTMP kinase, EC 2.7.4.9
   ATP + DTMP <-> ADP + DTDP  (cytosol)
   Genes: WP_036313422.1

43. Nucleoside-diphosphate kinase (ATP:dTDP), EC 2.7.4.6
   ATP + DTDP <-> ADP + DTTP  (cytosol)
   Genes: ndk [WP_036308723_1]

44. Nucleoside triphosphate pyrophosphorylase (dttp), EC 3.6.1.19
   DTTP + H2O -> DTMP + H+ + Diphosphate  (cytosol)
   Genes: WP_060916417.1

45. Uridylate kinase (dUMP), EC 2.7.4.9
   ATP + DUMP <-> ADP + DUDP  (cytosol)
   Genes: WP_036313422.1

46. Nucleoside-diphosphate kinase (ATP:dUDP), EC 2.7.4.6
   ATP + DUDP <-> ADP + DUTP  (cytosol)
   Genes: ndk [WP_036308723_1]

47. Nucleoside triphosphate pyrophosphorylase (dctp), EC 3.6.1.65
   DCTP + H2O -> DCMP + H+ + Diphosphate  (cytosol)
   Genes: BWL13_RS07935 [WP_036309329_1] or BWL13_RS04230 [WP_036313553_1] or WP_060916417.1

48. Nucleoside triphosphate pyrophosphorylase (ctp), EC 3.6.1.8
   CTP + H2O -> CMP + H+ + Diphosphate  (cytosol)
   Genes: BWL13_RS07935 [WP_036309329_1] or BWL13_RS04230 [WP_036313553_1] or WP_060916417.1

49. Deoxyadenosine deaminase, EC 3.5.4.4
   Deoxyadenosine + H+ + H2O -> Deoxyinosine + Ammonium  (cytosol)
   Genes: BWL13_RS14045 [WP_060916369_1]

50. Deoxyuridine kinase (ATP:Deoxyuridine), EC 2.7.1.21
   ATP + Deoxyuridine -> ADP + DUMP + H+  (cytosol)
   Genes: BWL13_RS03805 [WP_036313391_1]

51. GTP diphosphohydrolase, EC 3.6.1.5
   GTP + 2 H2O -> GMP + 2 H+ + 2 Phosphate  (cytosol)
   Genes: WP_060915250.1

52. GTP amine hydrolysis (spontaneous)
   GTP + H+ + H2O -> Ammonium + XTP  (cytosol)
   Genes: none (spontaneous)

53. Nucleoside triphosphate pyrophosphorylase (xtp), EC 3.6.1.66
   H2O + XTP -> H+ + Diphosphate + Xanthosine 5'-phosphate  (cytosol)
   Genes: rdgB [WP_036309367_1]

54. Guanylate cyclase, EC 4.6.1.2
   GTP -> 3',5'-Cyclic GMP + Diphosphate  (cytosol)
   Genes: BWL13_RS00125 [WP_060916150_1]

55. 3',5'-cyclic-nucleotide phosphodiesterase, EC 3.1.4.35
   3',5'-Cyclic GMP + H2O -> GMP + H+  (cytosol)
   Genes: WP_060915450.1

56. Nucleoside-diphosphate kinase (ATP:GDP), EC 2.7.4.6
   ATP + GDP <-> ADP + GTP  (cytosol)
   Genes: ndk [WP_036308723_1]

57. Nucleoside-diphosphate kinase (ATP:UDP), EC 2.7.4.6
   ATP + UDP <-> ADP + UTP  (cytosol)
   Genes: ndk [WP_036308723_1]

58. Nucleoside triphosphate pyrophosphorylase (utp), EC 3.6.1.8
   H2O + UTP -> H+ + Diphosphate + UMP  (cytosol)
   Genes: WP_060916417.1

59. Ribonucleoside-triphosphate reductase (UTP) (flavodoxin)
   UTP + Flavodoxin (reduced) - obsolete -> DUTP + H2O + Flavodoxin (oxidized) - obsolete  (cytosol)

60. Nicotinate-nucleotide adenylyltransferase, EC 2.7.7.18
   ATP + H+ + Nicotinate D-ribonucleotide <-> Deamino-NAD+ + Diphosphate  (cytosol)
   Genes: nadD [WP_036308737_1]

61. 5'-nucleotidase (XMP), EC 3.1.3.5
   H2O + Xanthosine 5'-phosphate -> Phosphate + Xanthosine  (periplasm)
   Genes: WP_082724439.1

62. 5'-nucleotidase (IMP), EC 3.1.3.5
   H2O + IMP -> Inosine + Phosphate  (periplasm)
   Genes: WP_082724439.1

63. 5'-nucleotidase (UMP), EC 3.1.3.5
   H2O + UMP -> Phosphate + Uridine  (periplasm)
   Genes: WP_082724439.1

64. 5'-nucleotidase (dCMP), EC 3.1.3.89
   DCMP + H2O -> Deoxycytidine + Phosphate  (periplasm)
   Genes: WP_082724439.1

65. 5'-nucleotidase (CMP), EC 3.1.3.91
   CMP + H2O -> Cytidine + Phosphate  (periplasm)
   Genes: WP_082724439.1

66. 5'-nucleotidase (dTMP), EC 3.1.3.89
   DTMP + H2O -> Phosphate + Thymidine  (periplasm)
   Genes: WP_082724439.1

67. 5'-nucleotidase (dAMP), EC 3.1.3.89
   DAMP + H2O -> Deoxyadenosine + Phosphate  (periplasm)
   Genes: WP_082724439.1

68. 5'-nucleotidase (AMP), EC 3.1.3.5
   AMP + H2O -> Adenosine + Phosphate  (periplasm)
   Genes: WP_082724439.1

69. 5'-nucleotidase (dGMP), EC 3.1.3.89
   DGMP + H2O -> Deoxyguanosine + Phosphate  (periplasm)
   Genes: WP_082724439.1

70. Nucleoside-triphosphatase (GTP), EC 3.6.5.6
   GTP + H2O -> GDP + H+ + Phosphate  (cytosol)
   Genes: rsgA [WP_060915725_1]

71. Nucleoside triphosphate pyrophosphorylase (gtp), EC 3.6.1.8
   GTP + H2O -> GMP + H+ + Diphosphate  (cytosol)
   Genes: WP_060916417.1

72. Nucleoside triphosphate pyrophosphorylase (atp), EC 3.6.1.8
   ATP + H2O -> AMP + H+ + Diphosphate  (cytosol)
   Genes: WP_060916417.1

73. Nucleoside triphosphate tripolyhydrolase
   GTP + H2O -> Guanosine + Inorganic triphosphate  (cytosol)
   Genes: WP_060915284.1

74. Ribonucleoside-diphosphate reductase (ADP), EC 1.17.4.1
   ADP + Reduced thioredoxin -> DADP + H2O + Oxidized thioredoxin  (cytosol)
   Genes: trxA [WP_018187790_1] or WP_036309156.1

75. Deoxyadenylate kinase, EC 2.7.4.3
   ATP + DAMP <-> ADP + DADP  (cytosol)
   Genes: WP_036311262.1 or WP_060915946.1

76. Nucleoside-diphosphate kinase (ATP:dADP), EC 2.7.4.6
   ATP + DADP <-> ADP + DATP  (cytosol)
   Genes: ndk [WP_036308723_1]

77. Nucleoside triphosphate pyrophosphorylase (datp), EC 3.6.1.19
   DATP + H2O -> DAMP + H+ + Diphosphate  (cytosol)
   Genes: WP_060916417.1

78. Ribonucleoside-diphosphate reductase (GDP), EC 1.17.4.1
   GDP + Reduced thioredoxin -> DGDP + H2O + Oxidized thioredoxin  (cytosol)
   Genes: trxA [WP_018187790_1] or WP_036309156.1 or (WP_060915402.1 and nrdF [WP_060915403_1])

79. Deoxyguanylate kinase (dGMP:ATP), EC 2.7.4.8
   ATP + DGMP <-> ADP + DGDP  (cytosol)
   Genes: gmk [WP_036308966_1] or WP_036312074.1

80. Nucleoside-diphosphate kinase (ATP:dGDP), EC 2.7.4.6
   ATP + DGDP <-> ADP + DGTP  (cytosol)
   Genes: ndk [WP_036308723_1]

81. Nucleoside triphosphate pyrophosphorylase (dgtp), EC 3.6.1.19
   DGTP + H2O -> DGMP + H+ + Diphosphate  (cytosol)
   Genes: WP_060916417.1

82. Nucleoside triphosphate tripolyhydrolase, EC 3.1.5.1
   DGTP + H2O -> Deoxyguanosine + Inorganic triphosphate  (cytosol)
   Genes: WP_060915284.1

83. Ribonucleoside-diphosphate reductase (UDP), EC 1.17.4.1
   Reduced thioredoxin + UDP -> DUDP + H2O + Oxidized thioredoxin  (cytosol)
   Genes: trxA [WP_018187790_1] or WP_036309156.1

84. Thymidine kinase (ATP:thymidine), EC 2.7.1.21
   ATP + Thymidine -> ADP + DTMP + H+  (cytosol)
   Genes: BWL13_RS03805 [WP_036313391_1]

Genes: BWL13_RS10990, BWL13_RS14045, WP_060915946.1, BWL13_RS00125, BWL13_RS04880, BWL13_RS05210, BWL13_RS04230, BWL13_RS08535, BWL13_RS00055, BWL13_RS00550, WP_076708784.1, lysS, WP_036310709.1, WP_018188778.1, cmk, WP_036311262.1, dcd, gmk, WP_036312074.1, WP_036313422.1, BWL13_RS03805, WP_052009366.1, WP_060915250.1, hpt, WP_081417026.1, ndk, nadD, WP_082724439.1, rsgA, WP_060916417.1, rdgB, BWL13_RS07935, WP_060915284.1, WP_060915450.1, BWL13_RS10930, trxA, WP_036309156.1, WP_060915402.1, nrdF, BWL13_RS10995, WP_060915729.1, pyrH, upp, WP_060915245.1, WP_060915421.1

Subsystem: Nucleotide Salvage Pathway